Peptide metabolism in Escherichia coli 7 1982
Subsystem of AGORA2 Escherichia coli 7 1982, a genome-scale metabolic model of Escherichia coli 7 1982, version 2.01. It holds 18 reactions and 11 genes.

reaction | equation | compartment | EC | gene rule | PMID
Hydrolysis of L-alanyl-L-aspartate | L-alanyl-L-aspartate + Water <-> L-alanine + L-aspartate | cytosol | 3.4.11.23 | (WP_001018194.1 or BC83_RS21530) or BC83_RS22945 or BC83_RS08825 or BC83_RS17665 or BC83_RS21060 or (BC83_RS18200 or BC83_RS0124700) or (BC83_RS08175 or WP_000133587.1) or (BC83_RS22715 or BC83_RS0124700 or BC83_RS18200) | -
Hydrolysis of L-alanyl-L-glutamine | L-alanyl-L-glutamine + Water <-> L-alanine + L-glutamine | cytosol | 3.4.11.23 | (WP_001018194.1 or BC83_RS21530) or BC83_RS22945 or BC83_RS08825 or BC83_RS17665 or BC83_RS21060 or (BC83_RS18200 or BC83_RS0124700) or (WP_000133587.1 or BC83_RS08175) or (BC83_RS22715 or BC83_RS0124700 or BC83_RS18200) | -
Hydrolysis of L-alanyl-L-glutamate | L-alanyl-L-glutamate + Water <-> L-alanine + L-glutamate | cytosol | 3.4.11.23 | (WP_001018194.1 or BC83_RS21530) or BC83_RS22945 or BC83_RS08825 or BC83_RS17665 or BC83_RS21060 or (BC83_RS18200 or BC83_RS0124700) or (BC83_RS08175 or WP_000133587.1) or (BC83_RS18200 or BC83_RS0124700 or BC83_RS22715) | -
Hydrolysis of L-alanylglycine | L-alanylglycine + Water <-> L-alanine + Glycine | cytosol | 3.4.11.23 | (BC83_RS21530 or WP_001018194.1) or BC83_RS22945 or BC83_RS08825 or BC83_RS17665 or BC83_RS21060 or (BC83_RS18200 or BC83_RS0124700) or (WP_000133587.1 or BC83_RS08175) or (BC83_RS18200 or BC83_RS0124700 or BC83_RS22715) | -
Hydrolysis of L-alanyl-L-histidine | L-alanyl-L-histidine + Water <-> L-alanine + L-histidine | cytosol | 3.4.11.23 | (WP_001018194.1 or BC83_RS21530) or BC83_RS22945 or BC83_RS08825 or BC83_RS17665 or BC83_RS21060 or (BC83_RS0124700 or BC83_RS18200) or (WP_000133587.1 or BC83_RS08175) or (BC83_RS22715 or BC83_RS18200 or BC83_RS0124700) | -
Hydrolysis of L-alanyl-L-leucine | L-alanyl-L-leucine + Water <-> L-alanine + L-leucine | cytosol | 3.4.11.23 | (BC83_RS21530 or WP_001018194.1) or BC83_RS22945 or BC83_RS08825 or BC83_RS17665 or BC83_RS21060 or (BC83_RS0124700 or BC83_RS18200) or (WP_000133587.1 or BC83_RS08175) or (BC83_RS18200 or BC83_RS0124700 or BC83_RS22715) | -
Hydrolysis of L-alanyl-L-threonine | L-alanyl-L-threonine + Water <-> L-alanine + L-threonine | cytosol | 3.4.11.23 | (WP_001018194.1 or BC83_RS21530) or BC83_RS22945 or BC83_RS08825 or BC83_RS17665 or BC83_RS21060 or (BC83_RS18200 or BC83_RS0124700) or (WP_000133587.1 or BC83_RS08175) or (BC83_RS22715 or BC83_RS18200 or BC83_RS0124700) | -
Hydrolysis of L-methionyl-L-alanine | Water + L-methionyl-L-alanine <-> L-alanine + L-methionine | cytosol | 3.4.11.23 | (WP_001018194.1 or BC83_RS21530) or BC83_RS22945 or BC83_RS08825 or BC83_RS17665 or BC83_RS21060 or (BC83_RS18200 or BC83_RS0124700) or (WP_000133587.1 or BC83_RS08175) or (BC83_RS22715 or BC83_RS0124700 or BC83_RS18200) | -
Hydrolysis of Glycyl-L-methionine | Glycyl-L-methionine + Water <-> Glycine + L-methionine | cytosol | 3.4.11.23 | (BC83_RS21530 or WP_001018194.1) or BC83_RS22945 or BC83_RS08825 or BC83_RS17665 or BC83_RS21060 or (BC83_RS18200 or BC83_RS0124700) or (WP_000133587.1 or BC83_RS08175) or (BC83_RS22715 or BC83_RS18200 or BC83_RS0124700) | -
Hydrolysis of Glycyl-L-asparagine | Glycyl-L-asparagine + Water <-> L-asparagine + Glycine | cytosol | 3.4.11.23 | (WP_001018194.1 or BC83_RS21530) or BC83_RS22945 or BC83_RS08825 or BC83_RS17665 or BC83_RS21060 or (BC83_RS18200 or BC83_RS0124700) or (WP_000133587.1 or BC83_RS08175) or (BC83_RS18200 or BC83_RS0124700 or BC83_RS22715) | -
Hydrolysis of Glycyl-L-aspartate | Glycyl-L-aspartate + Water <-> L-aspartate + Glycine | cytosol | 3.4.11.23 | (BC83_RS21530 or WP_001018194.1) or BC83_RS22945 or BC83_RS08825 or BC83_RS17665 or BC83_RS21060 or (BC83_RS0124700 or BC83_RS18200) or (BC83_RS08175 or WP_000133587.1) or (BC83_RS22715 or BC83_RS0124700 or BC83_RS18200) | -
Hydrolysis of Glycyl-L-glutamine | Glycyl-L-glutamine + Water <-> L-glutamine + Glycine | cytosol | 3.4.11.23 | (BC83_RS21530 or WP_001018194.1) or BC83_RS22945 or BC83_RS08825 or BC83_RS17665 or BC83_RS21060 or (BC83_RS0124700 or BC83_RS18200) or (BC83_RS08175 or WP_000133587.1) or (BC83_RS0124700 or BC83_RS18200 or BC83_RS22715) | -
Hydrolysis of Glycyl-L-glutamate | Glycyl-L-glutamate + Water <-> L-glutamate + Glycine | cytosol | 3.4.11.23 | (WP_001018194.1 or BC83_RS21530) or BC83_RS22945 or BC83_RS08825 or BC83_RS17665 or BC83_RS21060 or (BC83_RS0124700 or BC83_RS18200) or (WP_000133587.1 or BC83_RS08175) or (BC83_RS18200 or BC83_RS0124700 or BC83_RS22715) | -
Hydrolysis of Glycylleucine | Glycylleucine + Water <-> Glycine + L-leucine | cytosol | 3.4.11.2 | (WP_001018194.1 or BC83_RS21530) or BC83_RS22945 or BC83_RS08825 or BC83_RS17665 or BC83_RS21060 or (BC83_RS0124700 or BC83_RS18200) or (BC83_RS08175 or WP_000133587.1) or (BC83_RS22715 or BC83_RS18200 or BC83_RS0124700) | -
Hydrolysis of Glycylphenylalanine | Glycylphenylalanine + Water <-> Glycine + L-phenylalanine | cytosol | 3.4.11.2 | (BC83_RS21530 or WP_001018194.1) or BC83_RS22945 or BC83_RS08825 or BC83_RS17665 or BC83_RS21060 or (BC83_RS18200 or BC83_RS0124700) or (WP_000133587.1 or BC83_RS08175) or (BC83_RS0124700 or BC83_RS18200 or BC83_RS22715) | -
Hydrolysis of Prolylglycine | Glycylproline + Water <-> Glycine + L-proline | cytosol | 3.4.13.18 | (BC83_RS21530 or WP_001018194.1) or BC83_RS22945 or BC83_RS08825 or BC83_RS17665 or BC83_RS21060 or (BC83_RS18200 or BC83_RS0124700) or (BC83_RS08175 or WP_000133587.1) or (BC83_RS22715 or BC83_RS0124700 or BC83_RS18200) | -
Hydrolysis of Glycyl-L-tyrosine | Glycyl-L-tyrosine + Water <-> Glycine + L-tyrosine | cytosol | 3.4.11.23 | (BC83_RS21530 or WP_001018194.1) or BC83_RS22945 or BC83_RS08825 or BC83_RS17665 or BC83_RS21060 or (BC83_RS0124700 or BC83_RS18200) or (BC83_RS08175 or WP_000133587.1) or (BC83_RS0124700 or BC83_RS18200 or BC83_RS22715) | -
Gly-Cys aminopeptidase | Gly-Cys + Water -> L-cysteine + Glycine | cytosol | - | (WP_001018194.1 or BC83_RS21530) or BC83_RS22945 or BC83_RS08825 or BC83_RS17665 or BC83_RS21060 or (BC83_RS18200 or BC83_RS0124700) or (BC83_RS08175 or WP_000133587.1) or (BC83_RS22715 or BC83_RS0124700 or BC83_RS18200) | -

Genes: WP_001018194.1, BC83_RS21530, BC83_RS22945, BC83_RS08825, BC83_RS17665, BC83_RS21060, BC83_RS18200, BC83_RS0124700, BC83_RS08175, WP_000133587.1, BC83_RS22715